Path2Models BMID000000140948: Fatty acid degradation
Organism: Bifidobacterium longum (strain DJO10A)
4 reactions and 14 genes.
The model assigns no subsystems; reactions are grouped by the KEGG pathway of their KEGG reaction, so a group may be only a fragment of its pathway. Arrows are two-way because the pipeline did not curate directions.

- diphosphate(3-) + AMP + palmitoyl-CoA ⇌ palmitate + CoA + ATP in the intracellular. Palmitate:CoA ligase (AMP-forming) (EC 6.2.1.12, 6.2.1.3), encoded by BLD_0401 or BLD_0592 or BLD_1011 or BLD_1925 or MetaCyc_GJB4_414_MONOMER or MetaCyc_GJB4_611_MONOMER or MetaCyc_GJB4_1041_MONOMER or MetaCyc_GJB4_1995_MONOMER.
- H(+) + NADH(2-) + aldehyde ⇌ NAD(+) + a primary alcohol in the intracellular. primary_alcohol:NAD+ oxidoreductase (EC 1.1.1.1, 1.1.1.71), encoded by BLD_0844 or BLD_1704 or MetaCyc_GJB4_1766_MONOMER.
- H2O + aldehyde + NAD(+) ⇌ 2 H(+) + NADH(2-) + fatty acid anion in the intracellular. Aldehyde:NAD+ oxidoreductase (EC 1.2.1.3, 1.2.1.5), encoded by BLD_0881 or MetaCyc_GJB4_910_MONOMER.
- H(+) + NADH(2-) + acetoacetyl-CoA(4-) ⇌ (S)-3-hydroxybutanoyl-CoA(4-) + NAD(+) in the intracellular. (S)-3-Hydroxybutanoyl-CoA:NAD+ oxidoreductase (EC 1.1.1.157, 1.1.1.211, 1.1.1.35), encoded by BLD_0074.